Pyrimidine metabolism in Saccharomyces cerevisiae
Subsystem of Saccharomyces cerevisiae-O-971.673428820528 (SandraCastilloPriego/CarveFungi), a genome-scale metabolic model of Saccharomyces cerevisiae. It holds 52 reactions and 23 genes.
The model file names no subsystems; reactions are grouped by the subsystem or pathway that their identifiers have in BiGG, VMH, KEGG or MetaCyc, so a group may be only a fragment of its pathway.

1. NADPH:oxidized-thioredoxin oxidoreductase (1.8.1.9) (UF00813_M)
   NADPH(4-) + oxidized thioredoxin => H+ + NADP(3-) + reduced thioredoxin  (mitochondrion)
   Genes: NP_011974.1

2. ATP:cytidine 5'-phosphotransferase (2.7.1.48) (UF01349_C)
   ATP(4-) + cytidine => ADP(3-) + CMP(2-) + H+  (cytosol)
   Genes: NP_014409.1

3. ATP:dTMP phosphotransferase (2.7.4.9|2.7.4.12) (UF01461_C)
   ATP(4-) + dTMP(2-) <=> ADP(3-) + dTDP(3-)  (cytosol)
   Genes: NP_012591.1

4. ATP:dTDP phosphotransferase (2.7.4.6) (UF01452_C)
   ATP(4-) + dTDP(3-) => ADP(3-) + dTTP(4-)  (cytosol)
   Genes: NP_012856.1

5. dTTP:uridine 5'-phosphotransferase (2.7.1.48) (UF01356_C)
   dTTP(4-) + uridine => dTDP(3-) + H+ + UMP(2-)  (cytosol)
   Genes: NP_014409.1

6. dTDP phosphohydrolase (3.6.1.5) (UF01838_C)
   dTDP(3-) + H2O => dTMP(2-) + H+ + phosphate  (cytosol)

7. UMP/CMP kinase (2.7.4.14|2.7.4.4) (UF01413_C)
   ATP(4-) + UMP(2-) => ADP(3-) + UDP(3-)  (cytosol)
   Genes: NP_012901.3

8. 2'-Deoxyuridine 5'-diphosphate:oxidized-thioredoxin 2'-oxidoreductase (1.17.4.1) (UF00458_C)
   2 H+ + reduced thioredoxin + UDP(3-) => dUDP(3-) + H2O + oxidized thioredoxin  (cytosol)
   Genes: NP_012198.3 or NP_010993.1

9. ATP:dUDP phosphotransferase (2.7.4.6) (UF01454_C)
   ATP(4-) + dUDP(3-) => ADP(3-) + dUTP(4-)  (cytosol)
   Genes: NP_012856.1

10. dUTP:cytidine 5'-phosphotransferase (2.7.1.48) (UF01362_C)
   cytidine + dUTP(4-) => CMP(2-) + dUDP(3-) + H+  (cytosol)
   Genes: NP_014409.1

11. ATP:CMP phosphotransferase (2.7.4.14|2.7.4.25) (UF01410_C)
   ATP(4-) + CMP(2-) => ADP(3-) + CDP(3-)  (cytosol)
   Genes: NP_012901.3

12. 2'-Deoxycytidine diphosphate:oxidized-thioredoxin 2'-oxidoreductase (1.17.4.1) (UF00457_C)
   CDP(3-) + 2 H+ + reduced thioredoxin => dCDP(3-) + H2O + oxidized thioredoxin  (cytosol)
   Genes: NP_012198.3 or NP_010993.1

13. ATP:dCDP phosphotransferase (2.7.4.6) (UF01455_C)
   ATP(4-) + dCDP(3-) => ADP(3-) + dCTP(4-)  (cytosol)
   Genes: NP_012856.1

14. dCTP:uridine 5'-phosphotransferase (2.7.1.48) (UF01348_C)
   dCTP(4-) + uridine => dCDP(3-) + H+ + UMP(2-)  (cytosol)
   Genes: NP_014409.1

15. dCTP:cytidine 5'-phosphotransferase (2.7.1.48) (UF01355_C)
   cytidine + dCTP(4-) => CMP(2-) + dCDP(3-) + H+  (cytosol)
   Genes: NP_014409.1

16. NADPH:oxidized-thioredoxin oxidoreductase (1.8.1.9) (UF00813_C)
   NADPH(4-) + oxidized thioredoxin => H+ + NADP(3-) + reduced thioredoxin  (cytosol)
   Genes: NP_010640.1

17. ATP:CDP phosphotransferase (2.7.4.6) (UF01451_C)
   ATP(4-) + CDP(3-) => ADP(3-) + CTP(4-)  (cytosol)
   Genes: NP_012856.1

18. CDP phosphohydrolase (3.6.1.5) (UF01841_C)
   CTP(4-) + H2O => CDP(3-) + H+ + phosphate  (cytosol)

19. CDP phosphohydrolase (3.6.1.5) (UF01837_C)
   CDP(3-) + H2O => CMP(2-) + H+ + phosphate  (cytosol)

20. dUTP:uridine 5'-phosphotransferase (2.7.1.48) (UF01365_C)
   dUTP(4-) + uridine => dUDP(3-) + H+ + UMP(2-)  (cytosol)
   Genes: NP_014409.1

21. dUTP nucleotidohydrolase (3.6.1.9|3.6.1.19|3.6.1.23) (UF01830_C)
   dUTP(4-) + H2O => dUMP(2-) + H+ + diphosphate(3-)  (cytosol)
   Genes: NP_009811.3

22. 5.10-Methylenetetrahydrofolate:dUMP C-methyltransferase (2.1.1.45) (UF00841_C)
   dUMP(2-) + (6R)-5,10-methylenetetrahydrofolate(2-) => dihydrofolate(2-) + dTMP(2-)  (cytosol)
   Genes: NP_014717.2

23. ATP:dUMP phosphotransferase (2.7.4.4|2.7.4.9) (UF01446_C)
   ATP(4-) + dUMP(2-) => ADP(3-) + dUDP(3-)  (cytosol)
   Genes: NP_012591.1

24. Orotidine-5'-phosphate:diphosphate phospho-D-ribosyl-transferase (2.4.2.10) (UF01123_C)
   orotate + 5-O-phosphonato-alpha-D-ribofuranosyl diphosphate(5-) <=> orotidine 5'-phosphate(3-) + diphosphate(3-)  (cytosol)
   Genes: NP_013998.1 or NP_013601.1 or NP_010893.3

25. orotidine-5'-phosphate carboxy-lyase (UMP-forming) (4.1.1.23) (UF01887_C)
   H+ + orotidine 5'-phosphate(3-) => CO2 + UMP(2-)  (cytosol)
   Genes: NP_010893.3

26. ATP:UDP phosphotransferase (2.7.4.6) (UF01450_C)
   ATP(4-) + UDP(3-) => ADP(3-) + UTP(4-)  (cytosol)
   Genes: NP_012856.1

27. UTP:uridine 5'-phosphotransferase (2.7.1.48) (UF01354_C)
   uridine + UTP(4-) => H+ + UDP(3-) + UMP(2-)  (cytosol)
   Genes: NP_014409.1

28. UDP phosphohydrolase (3.6.1.5|3.6.1.6) (UF01844_C)
   H2O + UDP(3-) => H+ + phosphate + UMP(2-)  (cytosol)

29. UTP:cytidine 5'-phosphotransferase (2.7.1.48) (UF01359_C)
   cytidine + UTP(4-) => CMP(2-) + H+ + UDP(3-)  (cytosol)
   Genes: NP_014409.1

30. UTP phosphohydrolase (3.6.1.5|3.6.1.39) (UF01843_C)
   H2O + UTP(4-) => H+ + phosphate + UDP(3-)  (cytosol)

31. UTP:L-glutamine amido-ligase (ADP-forming) (6.3.4.2) (UF02376_C)
   ATP(4-) + L-glutamine zwitterion + H2O + UTP(4-) => ADP(3-) + CTP(4-) + L-glutamate + 2 H+ + phosphate  (cytosol)
   Genes: NP_012637.4 or NP_009514.1

32. dTTP:cytidine 5'-phosphotransferase (2.7.1.48) (UF01364_C)
   cytidine + dTTP(4-) => CMP(2-) + dTDP(3-) + H+  (cytosol)
   Genes: NP_014409.1

33. dTTP nucleotidohydrolase (3.6.1.5) (UF01842_C)
   dTTP(4-) + H2O => dTDP(3-) + H+ + phosphate  (cytosol)

34. GTP:cytidine 5'-phosphotransferase (2.7.1.48) (UF01350_C)
   cytidine + GTP(4-) => CMP(2-) + GDP(3-) + H+  (cytosol)
   Genes: NP_014409.1

35. dATP:cytidine 5'-phosphotransferase (2.7.1.48) (UF01351_C)
   cytidine + dATP(4-) => CMP(2-) + dADP(3-) + H+  (cytosol)
   Genes: NP_014409.1

36. ITP:cytidine 5'-phosphotransferase (2.7.1.48) (UF01352_C)
   cytidine + ITP(4-) => CMP(2-) + H+ + IDP(3-)  (cytosol)
   Genes: NP_014409.1

37. dGTP:cytidine 5'-phosphotransferase (2.7.1.48) (UF01363_C)
   cytidine + dGTP(4-) => CMP(2-) + dGDP(3-) + H+  (cytosol)
   Genes: NP_014409.1

38. Cytosine aminohydrolase (3.5.4.1) (UF01793_C)
   cytosine + H2O + H+ => ammonium + uracil  (cytosol)
   Genes: NP_015387.1

39. UMP:diphosphate phospho-D-ribosyltransferase (2.4.2.9) (UF01138_C)
   5-O-phosphonato-alpha-D-ribofuranosyl diphosphate(5-) + uracil => diphosphate(3-) + UMP(2-)  (cytosol)
   Genes: NP_011996.2

40. uracil hydro-lyase (adding D-ribose 5-phosphate pseudouridine-5'-phosphate-forming) (4.2.1.70) (UF02108_C), EC 5.4.99.-, 5.4.99.25, 5.4.99.44, 5.4.99.45
   aldehydo-D-ribose 5-phosphate(2-) + uracil => H2O + pseudouridine 5'-phosphate(2-)  (cytosol)
   Genes: NP_015112.1

41. Cytidine aminohydrolase (3.5.4.5) (UF01805_C)
   cytidine + H2O + H+ => ammonium + uridine  (cytosol)
   Genes: NP_013346.1

42. dGTP:uridine 5'-phosphotransferase (2.7.1.48) (UF01353_C)
   dGTP(4-) + uridine => dGDP(3-) + H+ + UMP(2-)  (cytosol)
   Genes: NP_014409.1

43. ITP:uridine 5'-phosphotransferase (2.7.1.48) (UF01357_C)
   ITP(4-) + uridine => H+ + IDP(3-) + UMP(2-)  (cytosol)
   Genes: NP_014409.1

44. dATP:uridine 5'-phosphotransferase (2.7.1.48) (UF01358_C)
   dATP(4-) + uridine => dADP(3-) + H+ + UMP(2-)  (cytosol)
   Genes: NP_014409.1

45. ATP:uridine 5'-phosphotransferase (2.7.1.48) (UF01360_C)
   ATP(4-) + uridine => ADP(3-) + H+ + UMP(2-)  (cytosol)
   Genes: NP_014409.1

46. GTP:uridine 5'-phosphotransferase (2.7.1.48) (UF01361_C)
   GTP(4-) + uridine => GDP(3-) + H+ + UMP(2-)  (cytosol)
   Genes: NP_014409.1

47. deoxycytidine aminohydrolase (3.5.4.5) (UF01806_C)
   2'-deoxycytidine + H2O + H+ => 2'-deoxyuridine + ammonium  (cytosol)
   Genes: NP_013346.1

48. deoxyuridine:orthophosphate 2-deoxy-D-ribosyltransferase (2.4.2.1|2.4.2.2|2.4.2.3|2.4.2.4) (UF01120_C)
   2'-deoxyuridine + phosphate => 2-deoxy-alpha-D-ribose 1-phosphate(2-) + uracil  (cytosol)
   Genes: NP_013310.1

49. HCO3-:L-glutamine amido-ligase (ADP-forming. carbamate-phosphorylating) (6.3.5.5) (UF02386_C)
   2 ATP(4-) + L-glutamine zwitterion + H2O + hydrogencarbonate => 2 ADP(3-) + carbamoyl phosphate(2-) + L-glutamate + 2 H+ + phosphate  (cytosol)
   Genes: NP_012405.2

50. carbamoyl-phosphate:L-aspartate carbamoyltransferase (2.1.3.2) (UF00860_C)
   L-aspartate + carbamoyl phosphate(2-) => N-carbamoyl-L-aspartate(2-) + H+ + phosphate  (cytosol)
   Genes: NP_012405.2

51. (S)-dihydroorotate amidohydrolase (3.5.2.3) (UF01785_C)
   N-carbamoyl-L-aspartate(2-) + H+ <=> (S)-dihydroorotate + H2O  (cytosol)
   Genes: NP_013524.1

52. (S)-dihydroorotate:quinone oxidoreductase (1.3.98.1) (UF00717_C)
   (S)-dihydroorotate + fumarate(2-) => orotate + succinate(2-)  (cytosol)
   Genes: NP_012706.1

Genes: NP_012198.3, NP_010993.1, NP_012706.1, NP_010640.1, NP_011974.1, NP_014717.2, NP_012405.2, NP_013310.1, NP_013998.1, NP_013601.1, NP_010893.3, NP_011996.2, NP_014409.1, NP_012901.3, NP_012591.1, NP_012856.1, NP_013524.1, NP_015387.1, NP_013346.1, NP_009811.3, NP_015112.1, NP_012637.4, NP_009514.1